AGORA2 Bacillus thuringiensis serovar konkukian str 97 27: genome-scale metabolic model of Bacillus thuringiensis serovar konkukian str 97 27 (version 2.01)
AGORA2 reconstructs the metabolism of human-associated microbes: drafts from KBase/ModelSEED refined with the DEMETER pipeline (Heinken et al. 2023, PMID 36658342).

The model has 1537 reactions, 1297 metabolites and 1159 genes. Metabolites by compartment: cytosol 1130, extracellular space 167.

Subsystems (reactions, genes):
- Glycerophospholipid metabolism: 191, 34
- Transport, extracellular: 188, 225
- Exchange/demand reaction: 185, 115
- Fatty acid synthesis: 119, 20
- Cell wall biosynthesis: 75, 38
- Nucleotide interconversion: 70, 45
- Valine, leucine, and isoleucine metabolism: 42, 44
- Arginine and proline metabolism: 33, 39
- Glycolysis/gluconeogenesis: 33, 40
- Methionine and cysteine metabolism: 26, 35
- Folate metabolism: 25, 20
- Citric acid cycle: 22, 20
- Starch and sucrose metabolism: 22, 7
- Reactions with no subsystem: 22, 54
- Ubiquinone and other terpenoid-quinone biosynthesis: 21, 13
- Pyrimidine synthesis: 21, 18
- Glycine, serine, alanine, and threonine metabolism: 20, 27
- Peptide metabolism: 18, 6
- Histidine metabolism: 18, 18
- Pentose phosphate pathway: 18, 20
- Pyruvate metabolism: 16, 25
- Thiamine metabolism: 15, 18
- NAD metabolism: 15, 16
- Biotin metabolism: 14, 8
- Terpenoid backbone biosynthesis: 14, 10
- Tryptophan metabolism: 13, 21
- Vitamin B2 metabolism: 13, 14
- Pyrimidine catabolism: 13, 11
- Butanoate metabolism: 12, 18
- Aminosugar metabolism: 12, 16
- Phenylalanine metabolism: 12, 15
- Vitamin B12 metabolism: 11, 8
- CoA synthesis: 11, 13
- Purine synthesis: 11, 11
- Alanine and aspartate metabolism: 11, 19
- Glyoxylate and dicarboxylate metabolism: 10, 13
- Purine catabolism: 10, 16
- Heme synthesis: 10, 13
- Lysine metabolism: 9, 9
- Inositol phosphate metabolism: 9, 6
- Propanoate metabolism: 9, 15
- Fatty acid oxidation: 9, 9
- Glutamate metabolism: 8, 13
- Drug metabolism: 8, 8
- Urea cycle: 7, 9
- Vitamin B6 metabolism: 5, 5
- Fructose and mannose metabolism: 5, 5
- Sulfur metabolism: 5, 8
- Naphthalene degradation: 5, 4
- Unassigned: 5, 5
- Tyrosine metabolism: 4, 6
- Beta-alanine metabolism: 4, 3
- Nucleotide salvage pathway: 4, 5
- Tetrahydrobiopterin metabolism: 4, 4
- Cholesterol metabolism: 4, 4
- Galactose metabolism: 4, 11
- Pentose and glucuronate interconversions: 3, 5
- ROS detoxification: 3, 14
- Polycyclic aromatic hydrocarbon degradation: 2, 1
- Aminobenzoate degradation: 2, 3
- Glutathione metabolism: 2, 6
- Oxidative phosphorylation: 2, 5
- Nucleotide sugar metabolism: 2, 3
- tRNA Charging: 2, 2
- Lipopolysaccharide biosynthesis: 2, 2
- Ascorbate and aldarate metabolism: 2, 1
- Biosynthesis of siderophore group nonribosomal peptides: 2, 6
- Nitrogen metabolism: 2, 1
- Benzoate degradation: 1, 1
- Carbon fixation pathways in prokaryotes: 1, 1
- Phosphonate and phosphinate metabolism: 1, 1
- Miscellaneous: 1, 2
- Selenoamino acid metabolism: 1, 1
- Squalene and cholesterol synthesis: 1, 1
- Aminophosphonate metabolism: 1, 1
- Lipoate metabolism: 1, 1
- Plant polysaccharide degradation: 1, 1
- Zeatin biosynthesis: 1, 1
- Others: 1, 1